Glutamate metabolism in Kallipyga massiliensis ph2
Subsystem of EMBL GEMs Kallipyga massiliensis ph2, a genome-scale metabolic model of Kallipyga massiliensis ph2. It holds 4 reactions and 3 genes.
The model file names no subsystems; reactions are grouped by the subsystem or pathway that their identifiers have in BiGG, VMH, KEGG or MetaCyc, so a group may be only a fragment of its pathway.

1. Glutamine synthetase, EC 6.3.1.2
   ATP + L-Glutamate + Ammonium → ADP + L-Glutamine + H+ + Phosphate  (cytosol)
   Genes: WP_019134564.1

2. Glutaminase, EC 6.3.5.5
   L-Glutamine + H2O → L-Glutamate + Ammonium  (cytosol)
   Genes: WP_019133440.1

3. Glutamate dehydrogenase  NAD, EC 1.4.1.4
   L-Glutamate + H2O + Nicotinamide adenine dinucleotide → 2-Oxoglutarate + H+ + Nicotinamide adenine dinucleotide - reduced + Ammonium  (cytosol)
   Genes: WP_019133676.1

4. Glutamate dehydrogenase (NADP), EC 1.4.1.4
   L-Glutamate + H2O + Nicotinamide adenine dinucleotide phosphate ⇌ 2-Oxoglutarate + H+ + Nicotinamide adenine dinucleotide phosphate - reduced + Ammonium  (cytosol)
   Genes: WP_019133676.1